# Cardiolipin Biosynthesis CL(20:4(5Z,8Z,11Z,14Z)/16:1(9Z)/14:0/16:0) (SMP0688709)

Organism: Rattus norvegicus
Category: Metabolite Pathway / Metabolic
Propagated by homology from SMP0236372

## Description
Cardiolipin (CL) is an important component of the inner mitochondrial membrane where it constitutes about 20% of the total lipid composition. It is essential for the optimal function of numerous enzymes that are involved in mitochondrial energy metabolism (Wikipedia). Cardiolipin biosynthesis occurs mainly in the mitochondria, but there also exists an alternative synthesis route for CDP-diacylglycerol that takes place in the endoplasmic reticulum. This second route may supplement this pathway. All membrane-localized enzymes are coloured dark green in the image. First, dihydroxyacetone phosphate (or glycerone phosphate) from glycolysis is used by the cytosolic enzyme glycerol-3-phosphate dehydrogenase [NAD(+)] to synthesize sn-glycerol 3-phosphate. Second, the mitochondrial outer membrane enzyme glycerol-3-phosphate acyltransferase esterifies an acyl-group to the sn-1 position of sn-glycerol 3-phosphate to form 1-acyl-sn-glycerol 3-phosphate (lysophosphatidic acid or LPA). Third, the enzyme 1-acyl-sn-glycerol-3-phosphate acyltransferase converts LPA into phosphatidic acid (PA or 1,2-diacyl-sn-glycerol 3-phosphate) by esterifying an acyl-group to the sn-2 position of the glycerol backbone. PA is then transferred to the inner mitochondrial membrane to continue cardiolipin synthesis. Fourth, magnesium-dependent phosphatidate cytidylyltransferase catalyzes the conversion of PA into CDP-diacylglycerol. Fifth, CDP-diacylglycerol--glycerol-3-phosphate 3-phosphatidyltransferase synthesizes phosphatidylglycerophosphate (PGP). Sixth, phosphatidylglycerophosphatase and protein-tyrosine phosphatase dephosphorylates PGP to form phosphatidylglycerol (PG). Last, cardiolipin synthase catalyzes the synthesis of cardiolipin by transferring a phosphatidyl group from a second CDP-diacylglycerol to PG. It requires a divalent metal cation cofactor.

## References
PMID 15057822, PMID 22673903, PMID 15489334, PMID 15632090